De Novo Triacylglycerol Biosynthesis TG(a-25:0/a-17:0/i-15:0) (SMP0103521, PW104561)

Organism: Mus musculus
Category: Metabolic
Propagated by homology from PW040094

Description:
A triglyceride (TG, triacylglycerol, TAG, or triacylglyceride) is an ester derived from glycerol and three fatty acids. Triglycerides are the main constituents of body fat in humans and other animals, as well as vegetable fat. They are also present in the blood to enable the bidirectional transference of adipose fat and blood glucose from the liver, and are a major component of human skin oils (Wikipedia). De novo biosynthesis of triglycerides is also known as the phosphatidic acid pathway, and it is mainly associated with the liver and adipose tissue. All membrane-localized enzymes are coloured dark green in the image. First, dihydroxyacetone phosphate (or glycerone phosphate) from glycolysis is used by the cytosolic enzyme glycerol-3-phosphate dehydrogenase [NAD(+)] to synthesize sn-glycerol 3-phosphate. Second, the mitochondrial outer membrane enzyme glycerol-3-phosphate acyltransferase esterifies an acyl-group to the sn-1 position of sn-glycerol 3-phosphate to form 1-acyl-sn-glycerol 3-phosphate (lysophosphatidic acid or LPA). The next three steps are localized to the endoplasmic reticulum membrane. The enzyme 1-acyl-sn-glycerol-3-phosphate acyltransferase converts LPA into phosphatidic acid (1,2-diacyl-sn-glycerol 3-phosphate) by esterifying an acyl-group to the sn-2 position of the glycerol backbone. Next, magnesium-dependent phosphatidate phosphatase catalyzes the conversion of phosphatidic acid into diacylglycerol. Last, the enzyme diacylglycerol O-acyltransferase synthesizes triacylglycerol from diacylglycerol and a fatty acyl-CoA.

Reactions and transport:
1. NADH + Dihydroxyacetone phosphate + Hydrogen Ion => NAD + Glycerol 3-phosphate; enzyme: Glycerol-3-phosphate dehydrogenase [NAD(+)], cytoplasmic (Gpd1)
2. Anteisopentacosanoyl-CoA + Glycerol 3-phosphate => Coenzyme A + LPA(a-25:0/0:0); enzyme: Glycerol-3-phosphate acyltransferase 1, mitochondrial (Gpam)
3. Transport: LPA(a-25:0/0:0) [Mitochondrial Outer Membrane] => LPA(a-25:0/0:0) [Endoplasmic Reticulum Membrane]
4. LPA(a-25:0/0:0) + Anteisoheptadecanoyl-CoA => Coenzyme A + PA(a-25:0/a-17:0); enzyme: 1-acyl-sn-glycerol-3-phosphate acyltransferase beta (Agpat2)
5. PA(a-25:0/a-17:0) + Water => DG(a-25:0/a-17:0/0:0) + Phosphate; enzyme: Phosphatidate phosphatase LPIN1 (Lpin1)
6. DG(a-25:0/a-17:0/0:0) + Isopentadecanoyl-CoA => Coenzyme A + TG(a-25:0/a-17:0/i-15:0); enzyme: Diacylglycerol O-acyltransferase 1 (Dgat1)

Linked pathways:
Glycolysis via Dihydroxyacetone phosphate

Proteins:
Diacylglycerol O-acyltransferase 1 (Dgat1, Q9Z2A7); Glycerol-3-phosphate acyltransferase 1, mitochondrial (Gpam, Q61586); Phosphatidate phosphatase LPIN1 (Lpin1, Q91ZP3); 1-acyl-sn-glycerol-3-phosphate acyltransferase beta (Agpat2, Q8K3K7); Glycerol-3-phosphate dehydrogenase [NAD(+)], cytoplasmic (Gpd1, P13707)

Metabolites:
Anteisoheptadecanoyl-CoA; Anteisopentacosanoyl-CoA; Coenzyme A; DG(a-25:0/a-17:0/0:0); Dihydroxyacetone phosphate; Glycerol 3-phosphate; Hydrogen Ion; Isopentadecanoyl-CoA; LPA(a-25:0/0:0); NAD; NADH; PA(a-25:0/a-17:0); Phosphate; TG(a-25:0/a-17:0/i-15:0); Water

References:
PMID 8944226